One subsystem of SRR9205642.asm1 (Gibbons-Lab/2021_microbiome_course_data), a genome-scale metabolic model of an organism or community that the file does not name: 7 reactions and 7 genes.
The model file names no subsystems; reactions are grouped by the subsystem or pathway that their identifiers have in BiGG, VMH, KEGG or MetaCyc, so a group may be only a fragment of its pathway.

- 4-aminobenzoate-glutamate [extracellular space] + H+ [extracellular space] -> 4-aminobenzoate-glutamate [cytosol] + H+ [cytosol]. ABG4t2, encoded by k141_21_90 or k141_37_528.
- Calcium [cytosol] + Sodium [extracellular space] <-> Calcium [extracellular space] + Sodium [cytosol]. CAt6, encoded by k141_11_8. Rhea 29255, 29256; MetaNetX MNXR96460.
- Chorismate [extracellular space] + H+ [extracellular space] -> Chorismate [cytosol] + H+ [cytosol]. Chorismate transport inout via proton symport, no gene assigned. MetaNetX MNXR96710.
- Beta D-Galactose [extracellular space] + H+ [extracellular space] -> Beta D-Galactose [cytosol] + H+ [cytosol]. GALt2_3, no gene assigned.
- H+ [extracellular space] + Sodium [extracellular space] -> H+ [cytosol] + Sodium [cytosol]. NAt6, encoded by k141_17_182 or k141_37_444.
- H+ [extracellular space] + D-Sorbitol [extracellular space] -> H+ [cytosol] + D-Sorbitol [cytosol]. D sorbitol transport in via proton symport, encoded by k141_17_554. MetaNetX MNXR104291.
- Sodium [extracellular space] + Phosphate [extracellular space] -> Sodium [cytosol] + Phosphate [cytosol]. Major Facilitator(MFS) TCDB:2.A.1.14.6, encoded by k141_2_18. MetaNetX MNXR102849.

Subsystem: Secondary transporters